Histidine metabolism - Sulfitobacter sp. PM12
KEGG pathway sulp00340
Organism: Sulfitobacter sp. PM12 (Prokaryotes > Bacteria > Alphaproteobacteria > Sulfitobacter)
The steps and any description are KEGG's general ones. This genome's genes are matched to them by orthology.
Only part of this genome's gene assignments is listed here.
Class: Metabolism > Amino acid metabolism

## Histidine biosynthesis, PRPP => histidine (module M00026, partly present)
1. 5-Phospho-alpha-D-ribose 1-diphosphate <=> 1-(5-Phospho-D-ribosyl)-ATP. 1-(5-Phospho-D-ribosyl)-ATP + Diphosphate <=> ATP + 5-Phospho-alpha-D-ribose 1-diphosphate (R01071, EC 2.4.2.17). Catalysed by ATP phosphoribosyltransferase: hisG (AADW22_05770).
2. 1-(5-Phospho-D-ribosyl)-ATP => Phosphoribosyl-AMP. Reaction R04035.
3. Phosphoribosyl-AMP => 5-(5-Phospho-D-ribosylaminoformimino)-1-(5-phosphoribosyl)-imidazole-4-carboxamide. Phosphoribosyl-AMP + H2O <=> 5-(5-Phospho-D-ribosylaminoformimino)-1-(5-phosphoribosyl)-imidazole-4-carboxamide (R04037, EC 3.5.4.19). Catalysed by phosphoribosyl-AMP cyclohydrolase: hisI (AADW22_09485).
4. 5-(5-Phospho-D-ribosylaminoformimino)-1-(5-phosphoribosyl)-imidazole-4-carboxamide <=> N-(5'-Phospho-D-1'-ribulosylformimino)-5-amino-1-(5''-phospho-D-ribosyl)-4-imidazolecarboxamide (R04640, EC 5.3.1.16). Catalysed by phosphoribosylformimino-5-aminoimidazole carboxamide ribotide isomerase: hisA (AADW22_12160).
5. N-(5'-Phospho-D-1'-ribulosylformimino)-5-amino-1-(5''-phospho-D-ribosyl)-4-imidazolecarboxamide => D-erythro-1-(Imidazol-4-yl)glycerol 3-phosphate. N-(5'-Phospho-D-1'-ribulosylformimino)-5-amino-1-(5''-phospho-D-ribosyl)-4-imidazolecarboxamide + L-Glutamine <=> D-erythro-1-(Imidazol-4-yl)glycerol 3-phosphate + 1-(5'-Phosphoribosyl)-5-amino-4-imidazolecarboxamide + L-Glutamate (R04558, EC 4.3.2.10). Catalysed by imidazole glycerol-phosphate synthase subunit HisF: hisF (AADW22_12165); imidazole glycerol-phosphate synthase subunit HisH: hisH (AADW22_12145).
6. D-erythro-1-(Imidazol-4-yl)glycerol 3-phosphate => 3-(Imidazol-4-yl)-2-oxopropyl phosphate. D-erythro-1-(Imidazol-4-yl)glycerol 3-phosphate <=> 3-(Imidazol-4-yl)-2-oxopropyl phosphate + H2O (R03457, EC 4.2.1.19). Catalysed by imidazoleglycerol-phosphate dehydratase: hisB (AADW22_12140).
7. 3-(Imidazol-4-yl)-2-oxopropyl phosphate <=> L-Histidinol phosphate. Reaction R03243.
8. L-Histidinol phosphate => L-Histidinol. Reaction R03013.
9. L-Histidinol => L-Histidinal. L-Histidinol + NAD+ <=> L-Histidinal + NADH + H+ (R03012, EC 1.1.1.23). Catalysed by histidinol dehydrogenase: hisD (AADW22_05105).
10. L-Histidinal => L-Histidine. L-Histidinal + H2O + NAD+ <=> L-Histidine + NADH + H+ (R01163, EC 1.1.1.23). Catalysed by histidinol dehydrogenase: hisD.

## Further reactions
- L-Glutamate + L-Cysteine => gamma-L-Glutamyl-L-cysteine. ATP + L-Glutamate + L-Cysteine <=> ADP + Orthophosphate + gamma-L-Glutamyl-L-cysteine (R00894, EC 6.3.2.2). Catalysed by glutamate---cysteine ligase: AADW22_13615.
- Imidazole-4-acetaldehyde => Imidazole-4-acetate. Imidazole-4-acetaldehyde + NAD+ + H2O <=> Imidazole-4-acetate + NADH + H+ (R04065, EC 1.2.1.3). Catalysed by aldehyde dehydrogenase (NAD+): AADW22_00605.
